AGORA2 Lachnospiraceae bacterium 1 4 56FAA: Lipopolysaccharide biosynthesis
Organism: Lachnospiraceae bacterium 1 4 56FAA
4 reactions and 5 genes.
Reactions are grouped by the subsystem they have in other AGORA2 strains.

reaction | equation | compartment | EC | gene rule | PMID
Glucosyltransferase IV, reversible | hydrogenphosphate + Sucrose ⇌ D-Fructose + D-Glucose 1-phosphate | cytoplasm | 2.4.1.- | HMPREF0988_RS06490 | -
3-deoxy-manno-octulosonate-8-phosphatase | Water + 3-Deoxy-D-manno-octulosonate 8-phosphate → 3-Deoxy-D-manno-2-octulosonate + hydrogenphosphate | cytoplasm | 3.1.3.45 | HMPREF0988_RS08170 | -
3-deoxy-manno-octulosonate cytidylyltransferase | CTP + 3-Deoxy-D-manno-2-octulosonate → CMP-3-deoxy-D-manno-octulosonate + Diphosphate | cytoplasm | 2.7.7.38 | HMPREF0988_RS08180 | -
dTDP-4-dehydrorhamnose reductase, reversible | dTDP-4-dehydro-6-deoxy-L-mannose(2-) + proton + Nicotinamide adenine dinucleotide phosphate - reduced ⇌ dTDP-L-rhamnose + Nicotinamide adenine dinucleotide phosphate | cytoplasm | 1.1.1.133 | HMPREF0988_RS08400 or HMPREF0988_RS11595 | -

Genes: HMPREF0988_RS06490, HMPREF0988_RS08180, HMPREF0988_RS08170, HMPREF0988_RS08400, HMPREF0988_RS11595